One subsystem of KBase model GCF_000739085.1, a genome-scale metabolic model of Amycolatopsis methanolica 239: 6 reactions and 15 genes.
The model file names no subsystems; reactions are grouped by the subsystem or pathway that their identifiers have in BiGG, VMH, KEGG or MetaCyc, so a group may be only a fragment of its pathway.

1. Biotin synthase, EC 2.8.1.6
   S-Adenosyl-L-methionine + S + Dethiobiotin → L-Methionine + H+ + BIOT + 5'-Deoxyadenosine  (cytosol)
   Genes: AMETH_RS16275

2. Biotin sulfoxide reductase
   NADH + H+ + d-biotin d-sulfoxide ⇌ H2O + NAD + BIOT  (cytosol)
   Genes: AMETH_RS01355

3. 2C-methyl-D-erythritol 2,4 cyclodiphosphate dehydratase
   NADH + H+ + 2-C-methyl-D-erythritol2-4-cyclodiphosphate → H2O + NAD + 1-Hydroxy-2-methyl-2-butenyl 4-diphosphate  (cytosol)
   Genes: AMETH_RS08285

4. S-adenosylmethione:2-demethylmenaquinone methyltransferase
   S-Adenosyl-L-methionine + 2-Demethylmenaquinone 8 → S-Adenosyl-homocysteine + H+ + Menaquinone 8  (cytosol)
   Genes: AMETH_RS09000 and AMETH_RS33460

5. Cobalt-precorrin-2 C(20)-methyltransferase, EC 2.1.1.151
   S-Adenosyl-L-methionine + 2 H+ + Cobalt-precorrin 2 ⇌ S-Adenosyl-homocysteine + Cobalt-precorrin 3  (cytosol)
   Genes: AMETH_RS27390

6. thiazole phosphate synthesis
   ATP + L-Tyrosine + L-Cysteine + 1-deoxy-D-xylulose5-phosphate → H2O + CO2 + PPi + AMP + L-Alanine + 2 H+ + 4-Methyl-5--2-phosphoethyl-thiazole + 4-Hydroxy-benzylalcohol  (cytosol)
   Genes: AMETH_RS07335 and AMETH_RS12140 and AMETH_RS06470 and AMETH_RS01275 and AMETH_RS25900 and AMETH_RS12715 and AMETH_RS32270 and AMETH_RS05040 and AMETH_RS32265

Genes: AMETH_RS16275, AMETH_RS08285, AMETH_RS09000, AMETH_RS33460, AMETH_RS07335, AMETH_RS12140, AMETH_RS06470, AMETH_RS01275, AMETH_RS25900, AMETH_RS12715, AMETH_RS32270, AMETH_RS05040, AMETH_RS32265, AMETH_RS01355, AMETH_RS27390

Subsystem: Cofactor and Prosthetic Group Biosynthesis